AGORA 1.03 Bacteroides massiliensis B846dnLKV334 = Timone 84634 = DSM 17679 = JCM 13223: genome-scale metabolic model of Bacteroides massiliensis B846dnLKV334 = Timone 84634 = DSM 17679 = JCM 13223
AGORA reconstructs the metabolism of human gut microbes semi-automatically (Magnusdottir et al. 2017, PMID 27893703).

The model has 1217 reactions, 1089 metabolites and 805 genes. Metabolites by compartment: cytosol 983, extracellular space 106.

Subsystems (reactions, genes):
- Fatty acid synthesis: 124, 14
- Exchange/demand reaction: 114, 103
- Transport, extracellular: 106, 51
- Glycerophospholipid metabolism: 105, 12
- Nucleotide interconversion: 68, 37
- Cell wall biosynthesis: 42, 16
- Folate metabolism: 31, 27
- Lipopolysaccharide biosynthesis: 30, 11
- Glycolysis/gluconeogenesis: 27, 36
- Arginine and proline metabolism: 25, 21
- Valine, leucine, and isoleucine metabolism: 24, 17
- Pyrimidine synthesis: 24, 17
- NAD metabolism: 20, 14
- Pentose phosphate pathway: 20, 23
- Citric acid cycle: 19, 22
- Glycine, serine, alanine, and threonine metabolism: 19, 23
- Methionine and cysteine metabolism: 18, 12
- Peptide metabolism: 18, 5
- Ubiquinone and other terpenoid-quinone biosynthesis: 18, 11
- Biotin metabolism: 16, 12
- Vitamin B12 metabolism: 16, 16
- Aminosugar metabolism: 16, 31
- Starch and sucrose metabolism: 16, 20
- Pentose and glucuronate interconversions: 15, 24
- Histidine metabolism: 15, 16
- Pyruvate metabolism: 14, 16
- Vitamin B2 metabolism: 14, 12
- Vitamin B6 metabolism: 13, 11
- Purine synthesis: 12, 13
- Pyrimidine catabolism: 12, 11
- Fructose and mannose metabolism: 12, 13
- CoA synthesis: 11, 14
- Terpenoid backbone biosynthesis: 11, 7
- Phenylalanine metabolism: 11, 15
- Propanoate metabolism: 10, 16
- Alanine and aspartate metabolism: 10, 15
- Reactions with no subsystem: 10, 29
- Glutamate metabolism: 10, 16
- Purine catabolism: 9, 6
- Urea cycle: 9, 12
- Thiamine metabolism: 9, 10
- Tryptophan metabolism: 9, 8
- Lysine metabolism: 7, 6
- Fatty acid oxidation: 6, 4
- Galactose metabolism: 6, 27
- Plant polysaccharide degradation: 6, 14
- Inositol phosphate metabolism: 5, 3
- Tyrosine metabolism: 5, 4
- Glyoxylate and dicarboxylate metabolism: 4, 7
- Bile acid metabolism: 4, 1
- Unassigned: 4, 4
- Nucleotide salvage pathway: 3, 1
- Tetrahydrobiopterin metabolism: 3, 2
- Aminobenzoate degradation: 2, 3
- beta-Alanine metabolism: 2, 2
- Butanoate metabolism: 2, 2
- Cholesterol metabolism: 2, 2
- Nucleotide sugar metabolism: 2, 5
- Miscellaneous: 2, 1
- Squalene and cholesterol synthesis: 2, 3
- Others: 2, 2
- Sulfur metabolism: 2, 3
- ROS detoxification: 2, 6
- Steroid metabolism: 2, 3
- Phosphonate and phosphinate metabolism: 1, 1
- Glutathione metabolism: 1, 5
- Benzoate degradation: 1, 1
- Ascorbate and aldarate metabolism: 1, 4
- tRNA Charging: 1, 1
- O-Glycan degradation: 1, 4
- Aminophosphonate metabolism: 1, 1
- Vitamin A metabolism: 1, 1
- Carbon fixation in photosynthetic organisms: 1, 1
- Bile acid synthesis: 1, 1

Biomass reaction biomass293: 0.0030965 10-Formyltetrahydrofolate + 0.0030965 2-Demethylmenaquinone 8 + 0.0030965 5-Methyltetrahydrofolate + 0.0030965 acyl carrier protein + 0.025011 Peptidoglycan polymer (n subunits) + 0.0030965 Adenosylcobalamin + 0.42793 L-alanine + 0.0030965 S-Adenosyl-L-methionine + 0.2467 L-argininium(1+) + 0.20083 L-asparagine + 0.20083 L-aspartate(1-) + 40.1102 ATP + 0.0030965 calcium(2+) + 0.0030965 Chloride + 0.010648 cardiolipin (tetraoctadecanoyl, n-C18:0) + 0.010648 cardiolipin (14-methyl-hexadecanoyl, anteiso-C17) + 0.010648 cardiolipin (15-methyl-hexadecanoyl, iso-C17) + 0.0030965 Coenzyme A + 0.0030965 Co2+ + 0.025011 core oligosaccharide lipid A + 0.084104 CTP + 0.0030965 Cu2+ + 0.076146 L-cysteine + 0.018363 dATP + 0.013681 dCTP + 0.013681 dGTP + DNA replication + 0.018363 dTTP + 0.0030965 Flavin adenine dinucleotide oxidized + 0.0030965 Fe2+ + 0.0030965 Fe3+ + 0.21909 L-glutamine + 0.21909 L-glutamate(1-) + 0.50987 Glycine + 0.0030965 Reduced glutathione + 0.13541 GTP + 35.5403 Water + 0.079264 L-histidine + 0.2418 L-isoleucine + 0.0030965 potassium + 0.37539 L-leucine + 0.28544 L-lysinium(1+) + 0.1278 L-methionine + 0.0030965 magnesium + 0.0030965 Mn2+ + 0.0030965 Menaquinone 8 + 0.0030965 Nicotinamide adenine dinucleotide + 0.0030965 Nicotinamide adenine dinucleotide phosphate + 0.010648 phosphatidylethanolamine (dioctadecanoyl, n-C18:0) + 0.010648 Phosphatidylethanolamine (14-methyl-hexadecanoyl, anteiso-C17) + 0.010648 Phosphatidylethanolamine (15-methyl-hexadecanoyl, iso-C17) + 0.010648 Phosphatidylglycerol (dioctadecanoyl, n-C18:0) + 0.010648 Phosphatidylglycerol (14-methyl-hexadecanoyl, anteiso-C17) + 0.010648 Phosphatidylglycerol (15-methyl-hexadecanoyl, iso-C17) + 0.15452 L-phenylalanine + 0.0030965 Protoheme + 0.18435 L-proline + Protein biosynthesis + 0.0030965 Putrescine + 0.0030965 Pyridoxal 5-phosphate + 0.0030965 Ubiquinone-8 + 0.0030965 Riboflavin + RNA transcription + 0.17946 L-serine + 0.0030965 Siroheme + 0.0030965 sulfate + 0.0030965 Spermidine + 0.0030965 5,6,7,8-Tetrahydrofolate + 0.0030965 Thiamine diphosphate + 0.21107 L-threonine + 0.047202 L-tryptophan + 0.12068 L-tyrosine + 0.025011 Undecaprenyl diphosphate + 0.090832 UTP + 0.35223 L-valine + 0.0030965 Zinc => 0.025011 Peptidoglycan polymer (n-1 subunits) + 40 ADP + 0.0030965 apoprotein + Produced biomass + 0.0030965 Cobinamide + 0.0030965 5,6-Dimethylbenzimidazole + 40 proton + 39.9969 hydrogenphosphate + 0.48461 Diphosphate